One subsystem of Path2Models BMID000000140400, a genome-scale metabolic model of Eubacterium limosum (strain KIST612): 2 reactions and 1 gene.
The model assigns no subsystems; reactions are grouped by the KEGG pathway of their KEGG reaction, so a group may be only a fragment of its pathway. Arrows are two-way because the pipeline did not curate directions.

1. farnesyl-diphosphate:farnesyl-diphosphate farnesyltransferase, EC 2.5.1.-, 2.5.1.103, 2.5.1.21, 2.5.1.96
   2 Farnesyl diphosphate <=> diphosphate(3-) + presqualene diphosphate  (intracellular)
   Genes: MetaCyc_GH0C_1117_MONOMER
   KEGG R00702

2. presqualene-diphosphate diphosphate-lyase (reducing, squalene-forming), EC 1.3.1.-, 1.3.1.96, 2.5.1.21
   H(+) + presqualene diphosphate + NADPH <=> diphosphate(3-) + squalene + NADP(+)  (intracellular)
   Genes: MetaCyc_GH0C_1117_MONOMER
   KEGG R02872

Subsystem: Steroid biosynthesis